results_no_weight_file (opencobra/cobratoolbox): trehalose degradation III
Organism: Escherichia coli str. K-12 substr. MG1655
3 reactions.
The model file names no subsystems; reactions are grouped by the subsystem or pathway that their identifiers have in BiGG, VMH, KEGG or MetaCyc, so a group may be only a fragment of its pathway.

1. trehalose 6-phosphate:phosphate b-D-glucosyltransferase
   Phosphate + Trehalose 6-phosphate ⇌ g6p + beta-D-Glucose 1-phosphate  (cytosol)

2. trehalose 6-phosphate:phosphate b-D-glucosyltransferase
   Phosphate + Trehalose 6-phosphate ⇌ g6p + beta-D-Glucose 1-phosphate  (extracellular space)

3. trehalose 6-phosphate:phosphate b-D-glucosyltransferase
   Phosphate + Trehalose 6-phosphate ⇌ g6p + beta-D-Glucose 1-phosphate  (periplasm)